# Base excision repair - Mycobacterium tuberculosis EAI5
KEGG pathway mtx03410
Organism: Mycobacterium tuberculosis EAI5 (Prokaryotes > Bacteria > Actinomycetota > Mycobacterium)
The steps and any description are KEGG's general ones. This genome's genes are matched to them by orthology.
Class: Genetic Information Processing > Replication and repair

Genes
  M943_18865: endonuclease III [K10773; EC 3.2.2.-, 4.2.99.18]
  M943_15325: uracil-DNA glycosylase [K03648; EC 3.2.2.27]
  M943_18455: adenine glycosylase [K03575; EC 3.2.2.31]
  M943_08790: 3-methyladenine DNA glycosylase [K03652; EC 3.2.2.21]
  M943_04940: formamidopyrimidine-DNA glycosylase [K10563; EC 3.2.2.23, 4.2.99.18]
  M943_15095: 5-hydroxymethyluracil DNA glycosylase [K10563; EC 3.2.2.23, 4.2.99.18]
  M943_17035: DNA glycosylase [K05522; EC 3.2.2.-, 4.2.99.18]
  M943_12735: DNA glycosylase [K05522; EC 3.2.2.-, 4.2.99.18]
  M943_06910: DNA-3-methyladenine glycosylase [K13529; EC 3.2.2.21]
  M943_06330: DNA-3-methyladenine glycosylase [K01246; EC 3.2.2.20]
  M943_06580: hypothetical protein [K21929; EC 3.2.2.27]
  M943_02215: exodeoxyribonuclease III [K01142; EC 3.1.11.2]
  M943_03485: endonuclease IV [K01151; EC 3.1.21.2]
  M943_08495: DNA polymerase I [K02335; EC 2.7.7.7]
  M943_15545: NAD-dependent DNA ligase LigA [K01972; EC 6.5.1.2]
